One subsystem of iCBI665 (TrinhLab/ctherm-gem), a genome-scale metabolic model of an organism or community that the file does not name: 13 reactions and 18 genes.
The model file names no subsystems; reactions are grouped by the subsystem or pathway that their identifiers have in BiGG, VMH, KEGG or MetaCyc, so a group may be only a fragment of its pathway.

reaction | equation | compartment | EC | gene rule | PMID
ATP adenylylsulfate 3 phosphotransferase | ATP + APS → ADP + 3-phosphoadenylylsulfate + H+ | cytosol_0 | 2.7.1.25 | CLO1313_RS00635_CDS_1 | -
adenosine 3 5 bisphosphate sulfite oxidized thioredoxin oxidoreductase 3 phosphoadenosine 5 phosphosulfate forming | 3-phosphoadenylylsulfate + trdrd → Adenosine 3-5-bisphosphate + H+ + Sulfite + trdox | cytosol_0 | 1.8.4.8 | CLO1313_RS00625_CDS_1 or CLO1313_RS00630_CDS_1 | -
Adenosine 3 5 bisphosphate 3 phosphohydrolase | H2O + Adenosine 3-5-bisphosphate → Phosphate + AMP | cytosol_0 | 3.1.3.7, 3.1.3.97 | CLO1313_RS00635_CDS_1 | -
acetyl CoA L serine O acetyltransferase | Acetyl-CoA + L-Serine → CoA + O-Acetyl-L-serine | cytosol_0 | 2.3.1.30 | CLO1313_RS13840_CDS_1 | -
O3 acetyl L serine hydrogen sulfide 2 amino 2 carboxyethyltransferase | H2S + O-Acetyl-L-serine → Acetate + L-Cysteine | cytosol_0 | 2.5.1.47, 2.5.1.65 | CLO1313_RS12835_CDS_1 or CLO1313_RS11805_CDS_1 or CLO1313_RS11850_CDS_1 or CLO1313_RS12845_CDS_1 | -
L Cysteine hydrogen sulfide lyase deaminating pyruvate forming | H2O + L-Cysteine → NH3 + Pyruvate + H+ + H2S | cytosol_0 | 4.4.1.1, 4.4.1.28, 4.4.1.8 | CLO1313_RS11800_CDS_1 or CLO1313_RS01965_CDS_1 or CLO1313_RS01970_CDS_1 | -
L cysteinylglycine dipeptidase | H2O + Cys-Gly ⇌ Glycine + L-Cysteine | cytosol_0 | 3.4.11.1, 3.4.11.2, 3.4.11.23 | CLO1313_RS03625_CDS_1 | -
O3 Acetyl L serine acetate lyase adding hydrogen sulfide | H2S2O3 + O-Acetyl-L-serine → Acetate + H+ + S-sulfocysteine | cytosol_0 | 2.5.1.47 | CLO1313_RS11800_CDS_1 or CLO1313_RS12835_CDS_1 or CLO1313_RS11850_CDS_1 or CLO1313_RS12845_CDS_1 | -
O3 acetyl L serine thiosulfate 2 amino 2 carboxyethyltransferase reducing L cysteine forming | H2S2O3 + O-Acetyl-L-serine + trdrd → Acetate + H+ + Sulfite + L-Cysteine + trdox | cytosol_0 | 2.5.1.47, 2.5.1.49, 4.2.99.8 | CLO1313_RS12835_CDS_1 or CLO1313_RS11805_CDS_1 or CLO1313_RS12845_CDS_1 or CLO1313_RS11850_CDS_1 | -
L Cystine L Cysteine lyase deaminating | H2O + L-Cystine → NH3 + Pyruvate + Thiocysteine | cytosol_0 | 4.4.1.1, 4.4.1.8, 4.4.1. | CLO1313_RS11800_CDS_1 or CLO1313_RS01965_CDS_1 or CLO1313_RS01970_CDS_1 | -
3 Mercaptolactate NAD plus oxidoreductase | NADH + H+ + Mercaptopyruvate → NAD + 3-Mercaptolactate | cytosol_0 | 1.1.1.27 | CLO1313_RS05890_CDS_1 or CLO1313_RS09495_CDS_1 | -
L Cysteine 2 oxoglutarate aminotransferase | L-Glutamate + Mercaptopyruvate → 2-Oxoglutarate + L-Cysteine | cytosol_0 | 2.6.1.1, 2.6.1.3 | CLO1313_RS07420_CDS_1 or CLO1313_RS09395_CDS_1 or CLO1313_RS01930_CDS_1 or CLO1313_RS08370_CDS_1 | -
L cysteate 2 oxoglutarate aminotransferase | 2-Oxoglutarate + L-Cysteate ⇌ L-Glutamate + 3-Sulfopyruvate | cytosol_0 | 2.6.1.1 | CLO1313_RS07420_CDS_1 or CLO1313_RS09395_CDS_1 or CLO1313_RS01930_CDS_1 or CLO1313_RS08370_CDS_1 | -

Genes: CLO1313_RS00635_CDS_1, CLO1313_RS13840_CDS_1, CLO1313_RS11800_CDS_1, CLO1313_RS01965_CDS_1, CLO1313_RS01970_CDS_1, CLO1313_RS07420_CDS_1, CLO1313_RS09395_CDS_1, CLO1313_RS01930_CDS_1, CLO1313_RS08370_CDS_1, CLO1313_RS12835_CDS_1, CLO1313_RS11805_CDS_1, CLO1313_RS11850_CDS_1, CLO1313_RS12845_CDS_1, CLO1313_RS03625_CDS_1, CLO1313_RS00625_CDS_1, CLO1313_RS00630_CDS_1, CLO1313_RS05890_CDS_1, CLO1313_RS09495_CDS_1

Subsystem: Cysteine Metabolism